One subsystem of AGORA 1.03 Bacteroides thetaiotaomicron VPI-5482, a genome-scale metabolic model of Bacteroides thetaiotaomicron VPI-5482: 13 reactions and 10 genes.

reaction | equation | compartment | EC | gene rule | PMID
Erythrose 4-phosphate dehydrogenase | D-Erythrose 4-phosphate + H2O + NAD+ ⇌ 4-Phospho-D-erythronate + 2 H+ + NADH | cytosol | 1.2.1.72 | 6666666.58896.peg.4549 | -
Erythronate 4-phosphate (4per) dehydrogenase | 4-Phospho-D-erythronate + NAD+ ⇌ H+ + NADH + 2-Oxo-3-hydroxy-4-phosphobutanoate | cytosol | 1.1.1.290 | 6666666.58896.peg.3592 | -
O-Phospho-4-hydroxy-L-threonine:2-oxoglutarate aminotransferase | L-glutamate(1-) + 2-Oxo-3-hydroxy-4-phosphobutanoate ⇌ 2-Oxoglutarate + O-Phospho-4-hydroxy-L-threonine | cytosol | 2.6.1.52 | 6666666.58896.peg.1226 | -
4-Hydroxy-L-threonine synthase | H2O + O-Phospho-4-hydroxy-L-threonine → 4-Hydroxy-L-threonine + phosphate | cytosol | 4.2.3, 4.2.3.1 | 6666666.58896.peg.2568 | -
Pyridoxine 5-phosphate synthase | 1-deoxy-D-xylulose 5-phosphate + NAD+ + O-Phospho-4-hydroxy-L-threonine → CO2 + 2 H2O + H+ + NADH + Pyridoxine 5-phosphate + phosphate | cytosol | - | 6666666.58896.peg.3916 | -
Pyridoxine 5-Phosphate Oxidase | O2 + Pyridoxine 5-phosphate → Hydrogen peroxide + Pyridoxal 5-phosphate | cytosol | - | 6666666.58896.peg.1679 | -
pyridoxine 5-phosphate oxidase (anaerboic | NAD+ + Pyridoxine 5-phosphate → H+ + NADH + Pyridoxal 5-phosphate | cytosol | - | 6666666.58896.peg.1577 | -
NAD-dependent threonine 4-phosphate dehydrogenase | NAD+ + O-Phospho-4-hydroxy-L-threonine ⇌ 2-Amino-3-oxo-4-phosphonooxybutyrate + H+ + NADH | cytosol | - | 6666666.58896.peg.4662 | -
pyridoxine 5-phosphate synthase | 3-Amino-2-oxopropyl phosphate + 1-deoxy-D-xylulose 5-phosphate → 2 H2O + H+ + Pyridoxine 5-phosphate + phosphate | cytosol | - | 6666666.58896.peg.4175 | -
Pyridoxamine Kinase | ATP + Pyridoxamine → ADP + H+ + Pyridoxamine 5-phosphate | cytosol | 2.7.1.35 | 6666666.58896.peg.4751 | -
Pyridoxamine 5-Phosphate Oxidase | H2O + O2 + Pyridoxamine 5-phosphate → Hydrogen peroxide + Ammonium + Pyridoxal 5-phosphate | cytosol | - | 6666666.58896.peg.1679 | -
Pyridoxal Kinase | ATP + Pyridoxal → ADP + H+ + Pyridoxal 5-phosphate | cytosol | 2.7.1.35 | 6666666.58896.peg.4751 | -
Pyridoxine Kinase | ATP + Pyridoxine → ADP + H+ + Pyridoxine 5-phosphate | cytosol | 2.7.1.35 | 6666666.58896.peg.4751 | -

Genes: 6666666.58896.peg.2568, 6666666.58896.peg.4549, 6666666.58896.peg.1226, 6666666.58896.peg.1679, 6666666.58896.peg.1577, 6666666.58896.peg.3916, 6666666.58896.peg.4175, 6666666.58896.peg.3592, 6666666.58896.peg.4662, 6666666.58896.peg.4751

Subsystem: Vitamin B6 metabolism